Reactions with no subsystem in Butyricicoccus nov ERR2221182
Subsystem of AGORA2 Butyricicoccus nov ERR2221182, a genome-scale metabolic model of Butyricicoccus nov ERR2221182, version 2.01. It holds 4 reactions and 13 genes.

reaction | equation | compartment | EC | gene rule | PMID
ATPS4: ATP synthase (four protons for one ATP) | ADP [cytosol] + 4 H+ [extracellular space] + phosphate [cytosol] => ATP [cytosol] + H2O [cytosol] + 3 H+ [cytosol] | several | 3.6.3.14 | (ERR2221182.contigs.RAST.CDS.523 or ERR2221182.contigs.RAST.CDS.292 or ERR2221182.contigs.RAST.CDS.2640) and unknown gene and (ERR2221182.contigs.RAST.CDS.525 or ERR2221182.contigs.RAST.CDS.2638) and unknown genes and (ERR2221182.contigs.RAST.CDS.524 or ERR2221182.contigs.RAST.CDS.2639) and unknown gene and (ERR2221182.contigs.RAST.CDS.2636 or ERR2221182.contigs.RAST.CDS.527) and (ERR2221182.contigs.RAST.CDS.2637 or ERR2221182.contigs.RAST.CDS.526) | -
CYTBD: cytochrome oxidase bd (ubiquinol-8: 2 protons) | 2 H+ [cytosol] + 0.5 O2 [cytosol] + Ubiquinol-8 [cytosol] => H2O [cytosol] + 2 H+ [extracellular space] + Ubiquinone-8 [cytosol] | several | 1.10.3.14 | unknown gene and ERR2221182.contigs.RAST.CDS.2455 and unknown genes | -
NO3R1: Nitrate reductase (Ubiquinol-8) | 2 H+ [cytosol] + Nitrate [cytosol] + Ubiquinol-8 [cytosol] => H2O [cytosol] + 2 H+ [extracellular space] + Nitrite [cytosol] + Ubiquinone-8 [cytosol] | several | 1.7.99.4 | unknown genes and ERR2221182.contigs.RAST.CDS.284 | -
bio1 | 0.0030965 10-Formyltetrahydrofolate + 0.0030965 2-Demethylmenaquinone 8 + 0.0030965 5-Methyltetrahydrofolate + 0.0030965 acyl carrier protein + 0.025011 Peptidoglycan polymer (n subunits) + 0.0030965 Adenosylcobalamin + 0.42793 L-alanine + 0.0030965 S-Adenosyl-L-methionine + 0.2467 L-arginine + 0.20083 L-asparagine + 0.20083 L-aspartate + 40.1102 ATP + 0.0030965 calcium(2+) + 0.0030965 Chloride + 0.010648 cardiolipin (tetraoctadecanoyl, n-C18:0) + 0.010648 cardiolipin (14-methyl-hexadecanoyl, anteiso-C17) + 0.010648 cardiolipin (15-methyl-hexadecanoyl, iso-C17) + 0.0030965 CoA + 0.0030965 Co2+ + 0.084104 CTP + 0.0030965 Cu2+ + 0.076147 L-cysteine + 0.014699 dATP + 0.017341 dCTP + 0.017341 dGTP + DNA replication + 0.014699 dTTP + 0.0030965 FAD + 0.0030965 Fe2+ + 0.0030965 Fe3+ + 0.21909 L-glutamine + 0.21909 L-glutamate + 0.50987 Glycine + 0.001806 glycerol teichoic acid (n=45), linked, unsubstituted + 0.001806 glycerol teichoic acid (n=45), linked, D-ala substituted + 0.001806 glycerol teichoic acid (n=45), linked, glucose substituted + 0.0030965 Reduced glutathione + 0.13541 GTP + 35.5403 H2O + 0.079264 L-histidine + 0.2418 L-isoleucine + 0.0030965 potassium + 0.37539 L-leucine + 0.28544 L-lysine + 0.1278 L-methionine + 0.0030965 magnesium + 0.0030965 Mn2+ + 0.0030965 Menaquinone 8 + 0.0030965 NAD+ + 0.0030965 NADP+ + 0.010648 phosphatidylethanolamine (dioctadecanoyl, n-C18:0) + 0.010648 Phosphatidylethanolamine (14-methyl-hexadecanoyl, anteiso-C17) + 0.010648 Phosphatidylethanolamine (15-methyl-hexadecanoyl, iso-C17) + 0.010648 Phosphatidylglycerol (dioctadecanoyl, n-C18:0) + 0.010648 Phosphatidylglycerol (14-methyl-hexadecanoyl, anteiso-C17) + 0.010648 Phosphatidylglycerol (15-methyl-hexadecanoyl, iso-C17) + 0.15452 L-phenylalanine + 0.0030965 Protoheme + 0.18435 L-proline + Protein biosynthesis + 0.0030965 Putrescine + 0.0030965 Pyridoxal 5-phosphate + 0.0030965 Ubiquinone-8 + 0.0030965 Riboflavin + RNA transcription + 0.17946 L-serine + 0.0030965 Siroheme + 0.0030965 sulfate + 0.0030965 Spermidine + 0.001885 minor teichoic acid (acetylgalactosamine glucose phosphate, n=30) + 0.0030965 5,6,7,8-Tetrahydrofolate + 0.0030965 Thiamine diphosphate + 0.21107 L-threonine + 0.047202 L-tryptophan + 0.12068 L-tyrosine + 0.025011 Undecaprenyl diphosphate + 0.090832 UTP + 0.35223 L-valine + 0.0030965 Zinc => 0.025011 Peptidoglycan polymer (n-1 subunits) + 40 ADP + 0.0030965 apoprotein + Produced biomass + 0.0030965 Cobinamide + 0.0030965 5,6-Dimethylbenzimidazole + 40 H+ + 39.9969 phosphate + 0.4846 Diphosphate | cytosol | - | - | -